Starch and sucrose metabolism in Streptococcus pneumoniae GA43264
Subsystem of AGORA2 Streptococcus pneumoniae GA43264, a genome-scale metabolic model of Streptococcus pneumoniae GA43264, version 2.01. It holds 19 reactions and 7 genes.

1. Amylomaltase (maltotriose), EC 2.4.1.25
   Maltose + maltotriose → D-glucose + Maltotetraose  (cytosol)
   Genes: CN16_RS13630

2. beta-glucosidase (methyl-alpha-D-glucoside), EC 3.2.1.21
   H2O + alpha-Methyl-D-glucoside ⇌ D-glucose + methanol  (cytosol)
   Genes: CN16_RS04600 or CN16_RS13100

3. beta-glucosidase, EC 3.2.1.21
   H2O + beta-Methylglucoside ⇌ D-glucose + methanol  (cytosol)
   Genes: CN16_RS04600 or CN16_RS13100

4. Amylomaltase (maltotetraose), EC 2.4.1.25
   Maltose + Maltotetraose → D-glucose + maltopentaose  (cytosol)
   Genes: CN16_RS13630

5. Amylomaltase (maltopentaose), EC 2.4.1.25
   Maltose + maltopentaose → D-glucose + Maltohexaose  (cytosol)
   Genes: CN16_RS13630

6. Amylomaltase (maltohexaose), EC 2.4.1.25
   Maltose + Maltohexaose → D-glucose + maltoheptaose  (cytosol)
   Genes: CN16_RS13630

7. Maltodextrin phosphorylase (maltoheptaose), EC 2.4.1.1
   maltoheptaose + phosphate ⇌ D-Glucose 1-phosphate + Maltohexaose  (cytosol)
   Genes: CN16_RS13625

8. Maltodextrin phosphorylase (maltopentaose), EC 2.4.1.1
   maltopentaose + phosphate ⇌ D-Glucose 1-phosphate + Maltotetraose  (cytosol)
   Genes: CN16_RS13625

9. Maltodextrin phosphorylase (maltohexaose), EC 2.4.1.1
   Maltohexaose + phosphate ⇌ D-Glucose 1-phosphate + maltopentaose  (cytosol)
   Genes: CN16_RS13625

10. Alpha-Amylase, Extracellular (Glygn2 -> Glygn4)
   glycogen, structure 2 (glycogenin-1,6-{7[1,4-Glc], 4[1,4-Glc]}) + 8 H2O → 8 D-glucose + glycogen, structure 4 (glycogenin-1,6-{2[1,4-Glc], [1,4-Glc]})  (extracellular space)

11. Oligo-1, 6-Glucosidase (Glygn4 -> Glygn5), Extracellular
   glycogen, structure 4 (glycogenin-1,6-{2[1,4-Glc], [1,4-Glc]}) + H2O → D-glucose + glycogen, structure 5 (glycogenin-2[1,4-Glc])  (extracellular space)

12. Glucoamylase, Extracellular (Glygn5 -> Malt)
   glycogen, structure 5 (glycogenin-2[1,4-Glc]) + H2O → Tyr-194 of apo-glycogenin protein (primer for glycogen synthesis) + Maltose  (extracellular space)

13. 1,4-beta-D-Glucan glucohydrolase, EC 3.2.1.21
   cellobiose + H2O → 2 D-glucose  (cytosol)
   Genes: CN16_RS04600 or CN16_RS13100

14. beta-fructofuranosidase, EC 3.2.1.26
   H2O + Sucrose 6-phosphate → D-Fructose + D-Glucose 6-phosphate  (cytosol)

15. glycogen synthase (ADPGlc), EC 2.4.1.21
   ADP alpha-D-glucoside(2-) → ADP + Glycogen + H+  (cytosol)
   Genes: CN16_RS09000

16. glycogen phosphorylase
   Glycogen + phosphate → D-Glucose 1-phosphate  (cytosol)
   Genes: CN16_RS13625

17. Alpha-Glucosidase, EC 3.2.1.20
   H2O + Maltose → 2 D-glucose  (cytosol)
   Genes: CN16_RS04825

18. maltose-6-phosphate hydrolase, EC 3.2.1.122
   H2O + Maltose 6-phosphate → D-Glucose 6-phosphate + D-glucose  (cytosol)

19. trehalose-6-phosphate hydrolase, EC 3.2.1.93
   H2O + alpha,alpha-Trehalose 6-phosphate → D-Glucose 6-phosphate + D-glucose  (cytosol)
   Genes: CN16_RS12390

Genes: CN16_RS13630, CN16_RS04600, CN16_RS13100, CN16_RS13625, CN16_RS09000, CN16_RS04825, CN16_RS12390